# Cardiolipin Biosynthesis CL(i-15:0/17:0/20:0/21:0) (PW323378)

Organism: Mus musculus
Category: Metabolic
Propagated by homology from PW239404

## Reactions among these elements
1. Dihydroxyacetone phosphate + NADH => Glycerol 3-phosphate + NAD; enzyme: Glycerol-3-phosphate dehydrogenase [NAD(+)], cytoplasmic (Gpd1)
2. Isopentadecanoyl-CoA + Glycerol 3-phosphate => Coenzyme A + LysoPA(i-15:0/0:0); enzyme: Glycerol-3-phosphate acyltransferase

## Proteins
Glycerol-3-phosphate dehydrogenase [NAD(+)], cytoplasmic (Gpd1, P13707); Glycerol-3-phosphate dehydrogenase [NAD(+)], cytoplasmic (Gpd1, Q5DTS5); 1-Acyl-sn-glycerol-3-phosphate acyltransferase epsilon (Agpat5, Q9D1E8); 1-acyl-sn-glycerol-3-phosphate acyltransferase epsilon (Agpat5, Q8CGN6); Phosphatidate cytidylyltransferase 2 (Cds2, Q99L43); Phosphatidate cytidylyltransferase 2 (Cds2, Q6NSU1); CDP-diacylglycerol--glycerol-3-phosphate 3-phosphatidyltransferase, mitochondrial (Pgs1, Q8BHF7); CDP-diacylglycerol--glycerol-3-phosphate 3-phosphatidyltransferase, mitochondrial (Pgs1, Q8R4R7); Phosphatidylglycerophosphatase and protein-tyrosine phosphatase 1 (Ptpmt1, Q66GT5); Phosphatidylglycerophosphatase and protein-tyrosine phosphatase 1 (Ptpmt1, Q9D622); Glycerol-3-phosphate acyltransferase; Cardiolipin synthase

## Genes in the diagram
Gpam, Crls1

## Metabolites
Coenzyme A; Cytidine monophosphate; Cytidine triphosphate; Dihydroxyacetone phosphate; Glycerol 3-phosphate; Heptadecanoyl-CoA; Hydrogen Ion; Isopentadecanoyl-CoA; LysoPA(i-15:0/0:0); NAD; NADH; PG(16:0/16:0); Phosphate; Pyrophosphate; Water

## Description
Cardiolipin (CL) is an important component of the inner mitochondrial membrane where it constitutes about 20% of the total lipid composition. It is essential for the optimal function of numerous enzymes that are involved in mitochondrial energy metabolism (Wikipedia). Cardiolipin biosynthesis occurs mainly in the mitochondria, but there also exists an alternative synthesis route for CDP-diacylglycerol that takes place in the endoplasmic reticulum. This second route may supplement this pathway. All membrane-localized enzymes are coloured dark green in the image. First, dihydroxyacetone phosphate (or glycerone phosphate) from glycolysis is used by the cytosolic enzyme glycerol-3-phosphate dehydrogenase [NAD(+)] to synthesize sn-glycerol 3-phosphate. Second, the mitochondrial outer membrane enzyme glycerol-3-phosphate acyltransferase esterifies an acyl-group to the sn-1 position of sn-glycerol 3-phosphate to form 1-acyl-sn-glycerol 3-phosphate (lysophosphatidic acid or LPA). Third, the enzyme 1-acyl-sn-glycerol-3-phosphate acyltransferase converts LPA into phosphatidic acid (PA or 1,2-diacyl-sn-glycerol 3-phosphate) by esterifying an acyl-group to the sn-2 position of the glycerol backbone. PA is then transferred to the inner mitochondrial membrane to continue cardiolipin synthesis. Fourth, magnesium-dependent phosphatidate cytidylyltransferase catalyzes the conversion of PA into CDP-diacylglycerol. Fifth, CDP-diacylglycerol--glycerol-3-phosphate 3-phosphatidyltransferase synthesizes phosphatidylglycerophosphate (PGP). Sixth, phosphatidylglycerophosphatase and protein-tyrosine phosphatase dephosphorylates PGP to form phosphatidylglycerol (PG). Last, cardiolipin synthase catalyzes the synthesis of cardiolipin by transferring a phosphatidyl group from a second CDP-diacylglycerol to PG. It requires a divalent metal cation cofactor.